One subsystem of 2702.328 (emmamglass/bacterialvaginosis_interactions), a genome-scale metabolic model of Gardnerella vaginalis: 3 reactions and 2 genes.
The model file names no subsystems; reactions are grouped by the subsystem or pathway that their identifiers have in BiGG, VMH, KEGG or MetaCyc, so a group may be only a fragment of its pathway.
Gene identifiers with a prefix, such as gvh:HMPREF9231_0704, appear to be sequence matches in KEGG and can belong to other species.

reaction | equation | compartment | EC | gene rule | PMID
O-Phospho-4-hydroxy-L-threonine phospho-lyase (adding water) | 4-(Phosphonooxy)-threonine + H2O → 4-Hydroxy-L-threonine + Phosphate | cytosol | 4.2.3.1 | gvh:HMPREF9231_0704 | -
PYRIDOXINE-4-DEHYDROGENASE-RXN | Pyridoxol + NADP ⇌ Pyridoxal + NADPH + H+ | cytosol | 1.1.1.65 | gvg:HMPREF0421_20336 | -
ATP:pyridoxal 5'-phosphotransferase | ATP + Pyridoxal ⇌ ADP + Pyridoxal phosphate + H+ | cytosol | 2.7.1.35 | - | -

Subsystem: Vitamin B6 metabolism